2702.151 (emmamglass/Gardnerella_Pangenome): genome-scale metabolic model of Gardnerella vaginalis
File 2702.151.sbml in the GitHub repository emmamglass/Gardnerella_Pangenome.

The model has 727 reactions, 789 metabolites and 453 genes. Metabolites by compartment: cytosol 747, extracellular 42.
The model file names no subsystems; reactions are grouped by the subsystem or pathway that their identifiers have in BiGG, VMH, KEGG or MetaCyc, so a group may be only a fragment of its pathway.

Subsystems (reactions, genes):
- Reactions with no subsystem: 102, 61
- Purine metabolism: 70, 68
- Exchange and demand reactions: 43, 0
- Transport: 41, 0
- Pyrimidine metabolism: 40, 50
- Fatty acid biosynthesis: 36, 6
- Aminoacyl-tRNA biosynthesis: 22, 24
- Cysteine and methionine metabolism: 18, 20
- Glycolysis / Gluconeogenesis: 17, 21
- Starch and sucrose metabolism: 15, 19
- One carbon pool by folate: 14, 9
- Phenylalanine, tyrosine and tryptophan biosynthesis: 14, 14
- Arginine and proline metabolism: 14, 11
- Pentose phosphate pathway: 13, 17
- Folate biosynthesis: 13, 7
- Alanine, aspartate and glutamate metabolism: 12, 17
- Glycine, serine and threonine metabolism: 12, 12
- Porphyrin and chlorophyll metabolism: 11, 13
- Nicotinate and nicotinamide metabolism: 10, 12
- Terpenoid backbone biosynthesis: 10, 8
- Amino sugar and nucleotide sugar metabolism: 9, 7
- Glycerophospholipid metabolism: 8, 7
- Thiamine metabolism: 8, 6
- Pantothenate and CoA biosynthesis: 8, 6
- Peptidoglycan biosynthesis: 7, 11
- Drug metabolism - other enzymes: 7, 6
- Phenylalanine metabolism: 6, 10
- Selenocompound metabolism: 6, 15
- Galactose metabolism: 5, 7
- Glycerolipid metabolism: 5, 8
- Riboflavin metabolism: 4, 3
- Pyruvate metabolism: 4, 4
- Aminobenzoate degradation: 4, 4
- Valine, leucine and isoleucine degradation: 4, 3
- Vitamin B6 metabolism: 4, 4
- Propanoate metabolism: 4, 4
- Limonene and pinene degradation: 4, 1
- Lysine biosynthesis: 4, 8
- Fructose and mannose metabolism: 4, 4
- Tyrosine metabolism: 4, 4
- Valine, leucine and isoleucine biosynthesis: 4, 3
- Citrate cycle (TCA cycle): 3, 4
- Methane metabolism: 3, 3
- Nitrogen metabolism: 3, 5
- D-Glutamine and D-glutamate metabolism: 3, 3
- Streptomycin biosynthesis: 3, 3
- Carbon fixation in photosynthetic organisms: 3, 3
- Inositol phosphate metabolism: 3, 1
- Glyoxylate and dicarboxylate metabolism: 2, 3
- molybdenum cofactor biosynthesis: 2, 3
- Sphingolipid metabolism: 2, 2
- D-Alanine metabolism: 2, 4
- Ubiquinone and other terpenoid-quinone biosynthesis: 2, 3
- Taurine and hypotaurine metabolism: 2, 2
- Cyanoamino acid metabolism: 2, 2
- Pentose and glucuronate interconversions: 2, 2
- Butanoate metabolism: 2, 2
- Biotin metabolism: 2, 2
- Chloroalkane and chloroalkene degradation: 2, 2
- Glutathione metabolism: 2, 1
- Tryptophan metabolism: 2, 3
- Naphthalene degradation: 2, 1
- Fatty Acid Degradation: 2, 2
- Penicillin and cephalosporin biosynthesis: 1, 1
- ribose phosphorylation: 1, 1
- N-Glycan biosynthesis: 1, 2
- Steroid hormone biosynthesis: 1, 1
- Caprolactam degradation: 1, 1
- Nitrotoluene degradation: 1, 1
- Zeatin biosynthesis: 1, 1
- Phenylpropanoid biosynthesis: 1, 2
- Sulfur metabolism: 1, 1
- lactose degradation II: 1, 1
- Ascorbate and aldarate metabolism: 1, 4
- superpathway of seleno-compound metabolism: 1, 2
- Histidine metabolism: 1, 1
- Styrene degradation: 1, 2
- glycerol degradation V: 1, 1
- Chlorocyclohexane and chlorobenzene degradation: 1, 1
- cyanate degradation: 1, 1
- Biosynthesis of ansamycins: 1, 1
- Glycosphingolipid biosynthesis - ganglio series: 1, 1
- Butirosin and neomycin biosynthesis: 1, 1
- Synthesis and degradation of ketone bodies: 1, 1
- Fatty acid elongation: 1, 1
- enterobacterial common antigen biosynthesis: 1, 1
- archaetidylserine and archaetidylethanolamine biosynthesis: 1, 0
- L-methionine biosynthesis I: 1, 0
- Biosynthesis of 12-, 14- and 16-membered macrolides: 1, 0
- lovastatin biosynthesis: 1, 0
- superpathway of coenzyme A biosynthesis III (mammals): 1, 0
- superpathway of phospholipid biosynthesis I (bacteria): 1, 0
- nitrite-dependent anaerobic methane oxidation: 1, 0
- hydrogen sulfide biosynthesis II (mammalian): 1, 0
- iron reduction and absorption: 1, 0
- superpathway of chorismate metabolism: 1, 0
- superpathway of indole-3-acetate conjugate biosynthesis: 1, 0
- nitrogen fixation I (ferredoxin): 1, 0
- hydrogen production I: 1, 0

Biomass reaction Biomass Reaction: 0.4 Protein biosynthesis + 0.15 RNA transcription + 0.05 DNA replication + 0.05 Lipid + 0.2 Cofactor Pool + 20 H2O + 20 ATP => Biomass + 20 ADP + 20 Phosphate